Lactobacillus sakei strain Probio65 (Tjmoutinho/Lactobacillus): Pentose phosphate pathway
Organism: Latilactobacillus sakei
13 reactions and 13 genes.
The model file names no subsystems; reactions are grouped by the subsystem or pathway that their identifiers have in BiGG, VMH, KEGG or MetaCyc, so a group may be only a fragment of its pathway.

- ATP + D-Ribose ⇌ ADP + H+ + ribose-5-phosphate in the cytosol. ATP:D-ribose 5-phosphotransferase (EC 2.7.1.15), encoded by 1599__SBML_DOT5SBML_DOT__peg_._1300.
- ATP + ribose-5-phosphate ⇌ AMP + H+ + PRPP in the cytosol. ATP:D-ribose-5-phosphate diphosphotransferase (EC 2.7.6.1), encoded by 1599__SBML_DOT5SBML_DOT__peg_._855.
- Ribose 1-phosphate ⇌ ribose-5-phosphate in the cytosol. D-Ribose 1,5-phosphomutase (EC 5.4.2.2, 5.4.2.7), encoded by 1599__SBML_DOT5SBML_DOT__peg_._1954.
- ATP + 2-keto-3-deoxygluconate ⇌ ADP + H+ + 2-Keto-3-deoxy-6-phosphogluconate in the cytosol. ATP:2-dehydro-3-deoxy-D-gluconate 6-phosphotransferase (EC 2.7.1.178, 2.7.1.45), encoded by 1599__SBML_DOT5SBML_DOT__peg_._1155 or 1599__SBML_DOT5SBML_DOT__peg_._206.
- deoxyribose-1-phosphate ⇌ deoxyribose-5-phosphate in the cytosol. 2-Deoxy-D-ribose 1-phosphate 1,5-phosphomutase (EC 5.4.2.7), encoded by 1599__SBML_DOT5SBML_DOT__peg_._1954.
- deoxyribose-5-phosphate ⇌ Acetaldehyde + Glyceraldehyde3-phosphate in the cytosol. 2-deoxy-D-ribose-5-phosphate acetaldehyde-lyase (D-glyceraldehyde-3-phosphate-forming) (EC 4.1.2.4), encoded by 1599__SBML_DOT5SBML_DOT__peg_._1953.
- ADP + H+ + deoxyribose-5-phosphate ⇌ ATP + Thyminose in the cytosol. Deoxyribokinase (EC 2.7.1.15), encoded by 1599__SBML_DOT5SBML_DOT__peg_._1300.
- ATP + GLCN ⇌ ADP + H+ + 6-Phospho-D-gluconate in the cytosol. ATP:D-Gluconate 6-phosphotransferase (EC 2.7.1.12), encoded by 1599__SBML_DOT5SBML_DOT__peg_._1431 or 1599__SBML_DOT5SBML_DOT__peg_._1431.
- NADP + 6-Phospho-D-gluconate → NADPH + CO2 + D-Ribulose5-phosphate in the cytosol. 6-Phospho-D-gluconate:NADP+ 2-oxidoreductase (decarboxylating) (EC 1.1.1.351, 1.1.1.44), encoded by 1599__SBML_DOT5SBML_DOT__peg_._1430 or 1599__SBML_DOT5SBML_DOT__peg_._597.
- D-Ribulose5-phosphate ⇌ D-Xylulose5-phosphate in the cytosol. D-Ribulose-5-phosphate 3-epimerase (EC 5.1.3.1), encoded by 1599__SBML_DOT5SBML_DOT__peg_._1848.
- Phosphate + D-Xylulose5-phosphate → H2O + Glyceraldehyde3-phosphate + Acetylphosphate in the cytosol. D-Xylulose 5-phosphate D-glyceraldehyde-3-phosphate-lyase (adding phosphate; acetyl-phosphate-forming) (EC 4.1.2.22, 4.1.2.9), encoded by 1599__SBML_DOT5SBML_DOT__peg_._1422.
- NADP + beta-D-Glucose 6-phosphate ⇌ NADPH + H+ + 6-phospho-D-glucono-1-5-lactone in the cytosol. beta-D-Glucose-6-phosphate:NADP+ 1-oxoreductase (EC 1.1.1.49), encoded by 1599__SBML_DOT5SBML_DOT__peg_._1532.
- H2O + 6-phospho-D-glucono-1-5-lactone → H+ + 6-Phospho-D-gluconate in the cytosol. 6-Phospho-D-glucono-1,5-lactone lactonohydrolase (EC 3.1.1.31), encoded by 1599__SBML_DOT5SBML_DOT__peg_._1620.